Andres (Talon-Jost/SynCom): aerobic respiration II (cytochrome c) (yeast)
Organism: an organism or community that the file does not name
12 reactions and 26 genes.

1. ubiquinol---cytochrome-c reductase (rxn12750_c0), EC 7.1.1.8, 1.10.2.2
   2 Cytochrome c3+ [extracellular space] + Ubiquinol-8 [extracellular space] → 2 H+ [cytosol] + 2 Cytochrome c2+ [extracellular space] + Ubiquinone-8 [extracellular space]
   Genes: gnl_DSMZ_unitig_0_quiver_consensus_5849120_5847912

2. Ferrocytochrome-c:oxygen oxidoreductase (rxn00058_c0), EC 1.9.3.1
   4 H+ + O2 + 4 Cytochrome c2+ → 2 H2O + 4 Cytochrome c3+  (cytosol)
   Genes: (gnl_DSMZ_unitig_0_quiver_consensus_2098782_2098177 or gnl_DSMZ_unitig_0_quiver_consensus_2102506_2101901 or gnl_DSMZ_unitig_0_quiver_consensus_77622_78743) and (gnl_DSMZ_unitig_0_quiver_consensus_2100224_2098785 or gnl_DSMZ_unitig_0_quiver_consensus_2103941_2102520 or gnl_DSMZ_unitig_0_quiver_consensus_3267672_3269639 or gnl_DSMZ_unitig_0_quiver_consensus_3784548_3785930 or gnl_DSMZ_unitig_0_quiver_consensus_5802025_5800064 or gnl_DSMZ_unitig_0_quiver_consensus_78829_80424) and gnl_DSMZ_unitig_0_quiver_consensus_81094_81978

3. Ubiquinol:ferricytochrome-c oxidoreductase (rxn06106_c0), EC 7.1.1.8, 1.10.2.2
   2 Cytochrome c3+ + QH2 → 2 H+ + 2 Cytochrome c2+ + Q  (cytosol)
   Genes: gnl_DSMZ_unitig_0_quiver_consensus_5849120_5847912

4. cytochrome-c reductase (menaquinol 7: 3 protons) (rxn10044_c0), EC 7.1.1.8, 1.10.2.2
   H+ [cytosol] + 2 Cytochrome c3+ [cytosol] + mql7 [cytosol] ⇌ 2 Cytochrome c2+ [cytosol] + 3 H+ [extracellular space] + Menaquinone 7 [cytosol]
   Genes: gnl_DSMZ_unitig_0_quiver_consensus_5849120_5847912

5. NADH:ubiquinone oxidoreductase (rxn06108_c0), EC 1.6.5.9
   H+ + NADH + Q → NAD + QH2  (cytosol)
   Genes: ((gnl_DSMZ_unitig_0_quiver_consensus_410664_409357 or gnl_DSMZ_unitig_0_quiver_consensus_4528295_4529605) and gnl_DSMZ_unitig_0_quiver_consensus_4525238_4525909 and gnl_DSMZ_unitig_0_quiver_consensus_4526029_4527762 and gnl_DSMZ_unitig_0_quiver_consensus_4527786_4528259 and gnl_DSMZ_unitig_0_quiver_consensus_4529774_4532485 and gnl_DSMZ_unitig_0_quiver_consensus_4532485_4533471 and gnl_DSMZ_unitig_0_quiver_consensus_4533516_4534049 and gnl_DSMZ_unitig_0_quiver_consensus_4534872_4536683 and gnl_DSMZ_unitig_0_quiver_consensus_4536765_4538276 and gnl_DSMZ_unitig_0_quiver_consensus_4538389_4539747) or gnl_DSMZ_unitig_0_quiver_consensus_3952856_3951294

6. cytochrome-c reductase (ubiquinol8: 4 protons translocated) (rxn13689_c0), EC 7.1.1.8, 1.10.2.2
   2 Cytochrome c3+ [cytosol] + Ubiquinol-8 [cytosol] → 2 Cytochrome c2+ [cytosol] + 2 H+ [extracellular space] + Ubiquinone-8 [cytosol]
   Genes: gnl_DSMZ_unitig_0_quiver_consensus_5849120_5847912

7. fumarate reductase (rxn08527_c0), EC 1.3.5.1
   Fumarate + Menaquinol 8 → Succinate + Menaquinone 8  (cytosol)
   Genes: gnl_DSMZ_unitig_0_quiver_consensus_1882516_1882881 or gnl_DSMZ_unitig_0_quiver_consensus_1882894_1884657 or gnl_DSMZ_unitig_0_quiver_consensus_1884676_1885365

8. fumarate reductase complex (i.e. FRD, involved in anaerobic respiration, repressed in aerobic respiration) (rxn09272_c0), EC 1.3.5.1
   Succinate + Ubiquinone-8 → Fumarate + Ubiquinol-8  (cytosol)
   Genes: gnl_DSMZ_unitig_0_quiver_consensus_1882516_1882881 or gnl_DSMZ_unitig_0_quiver_consensus_1882894_1884657 or gnl_DSMZ_unitig_0_quiver_consensus_1884676_1885365

9. fumarate reductase (rxn08528_c0), EC 1.3.5.1
   Fumarate + 2-Demethylmenaquinol 8 → Succinate + 2-Demethylmenaquinone 8  (cytosol)
   Genes: gnl_DSMZ_unitig_0_quiver_consensus_1882516_1882881 or gnl_DSMZ_unitig_0_quiver_consensus_1882894_1884657 or gnl_DSMZ_unitig_0_quiver_consensus_1884676_1885365

10. Succinic dehydrogenase (rxn09417_c0), EC 1.3.5.1
   Succinate + Ubiquinone-6 → Fumarate + Ubiquinol-6  (cytosol)
   Genes: gnl_DSMZ_unitig_0_quiver_consensus_1882516_1882881 or gnl_DSMZ_unitig_0_quiver_consensus_1882894_1884657 or gnl_DSMZ_unitig_0_quiver_consensus_1884676_1885365

11. succinate dehydrogenase (menaquinol 7:0 proton) (rxn13706_c0), EC 1.3.5.1
   Fumarate [cytosol] + mql7 [extracellular space] ⇌ Succinate [cytosol] + Menaquinone 7 [extracellular space]
   Genes: gnl_DSMZ_unitig_0_quiver_consensus_1882516_1882881 or gnl_DSMZ_unitig_0_quiver_consensus_1882894_1884657 or gnl_DSMZ_unitig_0_quiver_consensus_1884676_1885365

12. succinate dehydrogenase (methylmenaquinol 7: 0proton) (rxn13707_c0), EC 1.3.5.1
   Fumarate [cytosol] + methymenaquinol 7 [extracellular space] → Succinate [cytosol] + methylmenaquinone 7 [extracellular space]
   Genes: gnl_DSMZ_unitig_0_quiver_consensus_1882516_1882881 or gnl_DSMZ_unitig_0_quiver_consensus_1882894_1884657 or gnl_DSMZ_unitig_0_quiver_consensus_1884676_1885365